Organism: Homo sapiens
Category: Metabolic

Description:
A triglyceride (TG, triacylglycerol, TAG, or triacylglyceride) is an ester derived from glycerol and three fatty acids. Triglycerides are the main constituents of body fat in humans and other animals, as well as vegetable fat. They are also present in the blood to enable the bidirectional transference of adipose fat and blood glucose from the liver, and are a major component of human skin oils. (Wikipedia) De novo biosynthesis of triglycerides is also known as the phosphatidic acid pathway, and it is mainly associated with the liver and adipose tissue. All membrane-localized enzymes are coloured dark green in the image. First, dihydroxyacetone phosphate (or glycerone phosphate) from glycolysis is used by the cytosolic enzyme glycerol-3-phosphate dehydrogenase [NAD(+)] to synthesize sn-glycerol 3-phosphate. Second, the mitochondrial outer membrane enzyme glycerol-3-phosphate acyltransferase esterifies an acyl-group to the sn-1 position of sn-glycerol 3-phosphate to form 1-acyl-sn-glycerol 3-phosphate (lysophosphatidic acid or LPA). The next three steps are localized to the endoplasmic reticulum membrane. The enzyme 1-acyl-sn-glycerol-3-phosphate acyltransferase converts LPA into phosphatidic acid (1,2-diacyl-sn-glycerol 3-phosphate) by esterifying an acyl-group to the sn-2 position of the glycerol backbone. Next, magnesium-dependent phosphatidate phosphatase catalyzes the conversion of phosphatidic acid into diacylglycerol. Last, the enzyme diacylglycerol O-acyltransferase synthesizes triacylglycerol from diacylglycerol and a fatty acyl-CoA.

Reactions:
1. NADH + Dihydroxyacetone phosphate + Hydrogen Ion => NAD + Glycerol 3-phosphate; enzyme: Glycerol-3-phosphate dehydrogenase [NAD(+)], cytoplasmic (GPD1)
2. Decanoyl-CoA + Glycerol 3-phosphate => Coenzyme A + LPA(10:0/0:0); enzyme: Glycerol-3-phosphate acyltransferase 1, mitochondrial (GPAM)
3. Anteisoheneicosanoyl-CoA + LPA(10:0/0:0) => Coenzyme A + PA(10:0/a-21:0); enzyme: 1-acyl-sn-glycerol-3-phosphate acyltransferase alpha (AGPAT1)
4. Water + PA(10:0/a-21:0) => DG(10:0/a-21:0/0:0) + Phosphate; enzyme: Phosphatidate phosphatase LPIN1 (LPIN1)
5. Pentadecanoyl-CoA + DG(10:0/a-21:0/0:0) => Coenzyme A + TG(10:0/a-21:0/15:0); enzyme: Diacylglycerol O-acyltransferase 1 (DGAT1)

Linked pathways:
Glycolysis via Dihydroxyacetone phosphate

Proteins:
Glycerol-3-phosphate acyltransferase 1, mitochondrial (GPAM, Q9HCL2); Glycerol-3-phosphate dehydrogenase [NAD(+)], cytoplasmic (GPD1, P21695); 1-acyl-sn-glycerol-3-phosphate acyltransferase alpha (AGPAT1, Q99943); Diacylglycerol O-acyltransferase 1 (DGAT1, O75907); Phosphatidate phosphatase LPIN1 (LPIN1, Q14693)

Metabolites:
Anteisoheneicosanoyl-CoA; Coenzyme A; DG(10:0/a-21:0/0:0); Decanoyl-CoA; Dihydroxyacetone phosphate; Glycerol 3-phosphate; Hydrogen Ion; LPA(10:0/0:0); NAD; NADH; PA(10:0/a-21:0); Pentadecanoyl-CoA; Phosphate; TG(10:0/a-21:0/15:0); Water

References:
PMID 18238778, PMID 21873652, PMID 16214399, PMID 8944226, PMID 24549054, PMID 7772607, PMID 14702039, PMID 17974005

Pathway: De Novo Triacylglycerol Biosynthesis TG(10:0/a-21:0/15:0) (SMP0032012, PW032911)